One subsystem of AGORA2 Bacillus cereus BAG1X1 1, a genome-scale metabolic model of Bacillus cereus BAG1X1 1, version 2.01: 27 reactions and 58 genes.

1. aldehyde dehydrogenase (aminoacetaldehyde, nad[c]), EC 1.2.1.3
   Aminoacetaldehyde + H2O + NAD+ <-> Glycine + 2 H+ + NADH  (cytosol)
   Genes: ICC_RS21045 or WP_016082401.1 or ICC_RS10010 or WP_016081268.1

2. (R)-Acetoin racemase
   (R)-Acetoin <-> (S)-Acetoin  (cytosol)
   Genes: WP_000589974.1 or ICC_RS08450

3. (S)-alpha-hydroxyglutarate dehydrogenase
   NAD+ + (S)-2-Hydroxyglutarate <-> 2-Oxoglutarate + H+ + NADH  (cytosol)
   Genes: WP_016082326.1

4. 2-Oxogluterate synthase, EC 1.2.4.2, 1.8.1.4, 2.3.1.61
   CO2 + NADH + Succinyl-CoA -> 2-Oxoglutarate + CoA + NAD+  (cytosol)
   Genes: ICC_RS21155 or ICC_RS21160

5. alcohol dehydrogenase (glycerol), EC 1.1.1.1
   D-Glyceraldehyde + H+ + NADH <-> Glycerol + NAD+  (cytosol)
   Genes: ICC_RS27335 or ICC_RS14315 or WP_016081417.1 or ICC_RS05810 or WP_016082760.1 or ICC_RS16355

6. alcohol dehydrogenase (butanol), EC 1.1.1.-
   butanol + NAD+ <-> Butanal + H+ + NADH  (cytosol)
   Genes: unknown gene and (WP_016080597.1 or ICC_RS09170)

7. alcohol dehydrogenase Propanal
   H+ + NADH + Propanal <-> NAD+ + 1-Propanol  (cytosol)
   Genes: WP_016081800.1

8. Dihydroxyacetone phosphotransferase, EC 2.7.1.121
   glycerone + Phosphoenolpyruvate -> Dihydroxyacetone phosphate + Pyruvate  (cytosol)
   Genes: ICC_RS26470 or ICC_RS26465

9. Methylglyoxal Synthase, EC 4.2.3.3
   Dihydroxyacetone phosphate -> methylglyoxal + phosphate  (cytosol)
   Genes: ICC_RS19825 or WP_000684765.1

10. Lactoylglutathione Lyase, EC 4.4.1.5
   Reduced glutathione + methylglyoxal -> (R)-S-lactoylglutathionate(1-)  (cytosol)
   Genes: ICC_RS12020 or WP_016080898.1 or WP_000610162.1 or ICC_RS23215 or ICC_RS01800 or WP_016081036.1 or WP_016081133.1 or WP_016081031.1

11. Hydroxyacylglutathione Hydrolase, EC 3.1.2.6
   H2O + (R)-S-lactoylglutathionate(1-) -> Reduced glutathione + H+ + D-lactate  (cytosol)
   Genes: WP_016082765.1 or WP_016082963.1

12. D-Lactate Dehydrogenase, EC 1.1.1.28
   D-lactate + NAD+ <-> H+ + NADH + Pyruvate  (cytosol)

13. 2-aceto-2-hydroxybutanoate synthase, EC 2.2.1.6
   2-Oxobutanoate + H+ + Pyruvate -> (S)-2-Aceto-2-hydroxybutanoate + CO2  (cytosol)
   Genes: WP_016082705.1

14. pyruvate formate lyase, EC 2.3.1.54
   CoA + Pyruvate -> Acetyl-CoA + Formate  (cytosol)
   Genes: ICC_RS28650 or ICC_RS28645

15. acetaldehyde dehydrogenase (acetylating), EC 1.2.1.10
   Acetaldehyde + CoA + NAD+ <-> Acetyl-CoA + H+ + NADH  (cytosol)
   Genes: ICC_RS27335 or ICC_RS05810

16. Acetyl-CoA:carbon-dioxide ligase (ADP-forming), EC 6.4.1.2
   Acetyl-CoA + Carboxybiotin-carboxyl-carrier protein -> Holocarboxylase (biotin covalent bound to Lys residue of apoC) + Malonyl-CoA  (cytosol)
   Genes: (ICC_RS12635 or ICC_RS04730) and ICC_RS04725

17. phosphotransacetylase, EC 2.3.1.8
   Acetyl-CoA + phosphate <-> Acetyl phosphate + CoA  (cytosol)
   Genes: ICC_RS00940 or WP_000067215.1

18. acetate kinase, EC 2.7.2.1
   Acetate + ATP <-> Acetyl phosphate + ADP  (cytosol)
   Genes: WP_016080076.1 or ICC_RS04550

19. pyruvate oxidase, EC 1.2.2.2
   H2O + Pyruvate + Ubiquinone-8 -> Acetate + CO2 + Ubiquinol-8  (cytosol)
   Genes: ICC_RS15840

20. Pyrophosphate:acetate phosphotransferase
   Acetate + Diphosphate -> Acetyl phosphate + phosphate  (cytosol)
   Genes: ICC_RS29055 or WP_000113953.1

21. pyruvate decarboxylase, EC 4.1.1.1
   H+ + Pyruvate -> Acetaldehyde + CO2  (cytosol)
   Genes: ICC_RS15425 or ICC_RS15425

22. pyruvate oxidase, EC 1.2.3.3
   H+ + O2 + phosphate + Pyruvate -> Acetyl phosphate + CO2 + Hydrogen peroxide  (cytosol)
   Genes: WP_016081699.1

23. S lactate acetaldehyde lyase formate forming
   L-lactate -> Acetaldehyde + Formate  (cytosol)
   Genes: ICC_RS18345

24. L-Lactate dehydrogenase, irreversible
   2 Ferricytochrome c + L-lactate -> 2 Ferrocytochrome C + 2 H+ + Pyruvate  (cytosol)
   Genes: WP_000715340.1 or WP_001038829.1 or ICC_RS18160 or ICC_RS02755 or WP_016079827.1 or ICC_RS03295 or ICC_RS27410 or WP_000715327.1

25. L-Lactate dehydrogenase (ubiquinone), EC 1.1.2.3
   L-lactate + Ubiquinone-8 -> Pyruvate + Ubiquinol-8  (cytosol)
   Genes: ICC_RS18160 or ICC_RS02755 or ICC_RS03295 or WP_016079827.1 or ICC_RS27410 or WP_000715327.1 or WP_001038829.1 or WP_000715340.1

26. L-Lactate dehydrogenase (menaquinone), EC 1.1.2.3
   L-lactate + Menaquinone 8 -> Menaquinol 8 + Pyruvate  (cytosol)
   Genes: WP_001038829.1 or WP_000715340.1 or ICC_RS02755 or ICC_RS18160 or ICC_RS27410 or WP_000715327.1 or ICC_RS03295 or WP_016079827.1

27. Malic Enzyme (NADP), EC 1.1.1.40
   L-malate + NADP+ -> CO2 + NADPH + Pyruvate  (cytosol)
   Genes: ICC_RS04715 or ICC_RS28215

Genes: ICC_RS21045, WP_016082401.1, ICC_RS10010, WP_016081268.1, ICC_RS27335, ICC_RS05810, ICC_RS12635, ICC_RS04730, ICC_RS04725, WP_016082705.1, WP_016080076.1, ICC_RS04550, WP_000589974.1, ICC_RS08450, WP_016082326.1, ICC_RS21155, ICC_RS21160, ICC_RS14315, WP_016081417.1, WP_016082760.1, ICC_RS16355, WP_016080597.1, ICC_RS09170, WP_016081800.1, ICC_RS26470, ICC_RS26465, WP_016082765.1, WP_016082963.1, ICC_RS18345, ICC_RS12020, WP_016080898.1, WP_000610162.1, ICC_RS23215, ICC_RS01800, WP_016081036.1, WP_016081133.1, WP_016081031.1, WP_000715340.1, WP_001038829.1, ICC_RS18160, ICC_RS02755, WP_016079827.1, ICC_RS03295, ICC_RS27410, WP_000715327.1, ICC_RS04715, ICC_RS28215, ICC_RS19825, WP_000684765.1, ICC_RS28650, ICC_RS28645, ICC_RS15840, ICC_RS29055, WP_000113953.1, ICC_RS00940, WP_000067215.1, ICC_RS15425, WP_016081699.1

Subsystem: Pyruvate metabolism